One subsystem of Path2Models BMID000000140911, a genome-scale metabolic model of Haloarcula hispanica (strain ATCC 33960 / DSM 4426 / JCM 8911 / NBRC 102182 / NCIMB 2187 / VKM B-1755): 6 reactions and 6 genes.
The model assigns no subsystems; reactions are grouped by the KEGG pathway of their KEGG reaction, so a group may be only a fragment of its pathway. Arrows are two-way because the pipeline did not curate directions.

1. 6-phospho-D-gluconate:NADP+ 2-oxidoreductase (decarboxylating), EC 1.1.1.-, 1.1.1.44
   CO(2) + D-ribulose 5-phosphate(2-) + NADPH <=> 6-phosphonatooxy-D-gluconate + NADP(+)  (intracellular)
   Genes: gnd or MetaCyc_GIY3_2656_MONOMER
   KEGG R01528

2. Isocitrate:NADP+ oxidoreductase (decarboxylating), EC 1.1.1.42
   CO(2) + 2-oxoglutarate + NADPH <=> NADP(+) + isocitrate(3-)  (intracellular)
   Genes: icd
   KEGG R00267

3. S-adenosylmethioninamine:spermidine 3-aminopropyltransferase, EC 2.5.1.16, 2.5.1.22
   H(+) + 5'-S-methyl-5'-thioadenosine + spermine(4+) <=> spermidine(3+) + S-adenosylmethioninaminium  (intracellular)
   Genes: HAH_RS16135
   KEGG R02869

4. S-adenosylmethioninamine:putrescine 3-aminopropyltransferase, EC 2.5.1.16
   H(+) + spermidine(3+) + 5'-S-methyl-5'-thioadenosine <=> putrescine + S-adenosylmethioninaminium  (intracellular)
   Genes: HAH_RS16135 or MetaCyc_GIY3_3324_MONOMER
   KEGG R01920

5. S-adenosylmethioninamine:cadaverine 3-aminopropyltransferase, EC 2.5.1.16
   H(+) + 5'-S-methyl-5'-thioadenosine + aminopropylcadaverine <=> S-adenosylmethioninaminium + cadaverine  (intracellular)
   Genes: HAH_RS16135
   KEGG R08359

6. L-glutamate:L-cysteine gamma-ligase (ADP-forming), EC 6.3.2.2
   H(+) + L-gamma-glutamyl-L-cysteinate(1-) + ADP + phosphate <=> ATP + L-cysteine zwitterion + L-glutamate  (intracellular)
   Genes: MetaCyc_GIY3_1501_MONOMER
   KEGG R00894

Subsystem: Glutathione metabolism